# Styrene degradation - Acinetobacter baumannii BJAB0868
KEGG pathway abaj00643
Organism: Acinetobacter baumannii BJAB0868 (Prokaryotes > Bacteria > other Gammaproteobacteria > Acinetobacter)
Derived from the reference map by orthology, which does not show that the pathway is active here.
Only part of this genome's gene assignments is listed here.
Class: Metabolism > Xenobiotics biodegradation and metabolism

Reactions
4-Maleylacetoacetate <=> 4-Fumarylacetoacetate (R03181, EC 5.2.1.2). Catalysed by maleylacetoacetate isomerase: BJAB0868_03660.
4-Fumarylacetoacetate => Fumarate + Acetoacetate. Acetoacetate + Fumarate <=> 4-Fumarylacetoacetate + H2O (R01364, EC 3.7.1.2). Catalysed by fumarylacetoacetase: BJAB0868_03659.
Acrylamide => Acrylic acid. Acrylic acid + Ammonia <=> Acrylamide + H2O (R05551, EC 3.5.1.4). Catalysed by amidase: BJAB0868_02115.
Phenylacetaldehyde => Phenylacetic acid. Phenylacetaldehyde + NAD+ + H2O <=> Phenylacetic acid + NADH + H+ (R02536, EC 1.2.1.39). Catalysed by phenylacetaldehyde dehydrogenase: BJAB0868_02103.
2-Phenylacetamide => Phenylacetic acid. 2-Phenylacetamide + H2O <=> Phenylacetic acid + Ammonia (R02540, EC 3.5.1.4). Catalysed by amidase: BJAB0868_02115.
